Cardiolipin Biosynthesis CL(i-15:0/i-17:0/20:0/22:0) (PW477836)

Organism: Homo sapiens
Category: Metabolic

Description
Cardiolipin (CL) is an important component of the inner mitochondrial membrane where it constitutes about 20% of the total lipid composition. It is essential for the optimal function of numerous enzymes that are involved in mitochondrial energy metabolism (Wikipedia). Cardiolipin biosynthesis occurs mainly in the mitochondria, but there also exists an alternative synthesis route for CDP-diacylglycerol that takes place in the endoplasmic reticulum. This second route may supplement this pathway. All membrane-localized enzymes are coloured dark green in the image. First, dihydroxyacetone phosphate (or glycerone phosphate) from glycolysis is used by the cytosolic enzyme glycerol-3-phosphate dehydrogenase [NAD(+)] to synthesize sn-glycerol 3-phosphate. Second, the mitochondrial outer membrane enzyme glycerol-3-phosphate acyltransferase esterifies an acyl-group to the sn-1 position of sn-glycerol 3-phosphate to form 1-acyl-sn-glycerol 3-phosphate (lysophosphatidic acid or LPA). Third, the enzyme 1-acyl-sn-glycerol-3-phosphate acyltransferase converts LPA into phosphatidic acid (PA or 1,2-diacyl-sn-glycerol 3-phosphate) by esterifying an acyl-group to the sn-2 position of the glycerol backbone. PA is then transferred to the inner mitochondrial membrane to continue cardiolipin synthesis. Fourth, magnesium-dependent phosphatidate cytidylyltransferase catalyzes the conversion of PA into CDP-diacylglycerol. Fifth, CDP-diacylglycerol--glycerol-3-phosphate 3-phosphatidyltransferase synthesizes phosphatidylglycerophosphate (PGP). Sixth, phosphatidylglycerophosphatase and protein-tyrosine phosphatase dephosphorylates PGP to form phosphatidylglycerol (PG). Last, cardiolipin synthase catalyzes the synthesis of cardiolipin by transferring a phosphatidyl group from a second CDP-diacylglycerol to PG. It requires a divalent metal cation cofactor.

Proteins
Glycerol-3-phosphate dehydrogenase [NAD(+)], cytoplasmic (GPD1, P21695); 1-Acyl-sn-glycerol-3-phosphate acyltransferase epsilon (AGPAT5, Q9NUQ2); Phosphatidate cytidylyltransferase 2 (CDS2, O95674); CDP-diacylglycerol--glycerol-3-phosphate 3-phosphatidyltransferase, mitochondrial (PGS1, Q32NB8); Phosphatidylglycerophosphatase and protein-tyrosine phosphatase 1 (PTPMT1, Q8WUK0); Cardiolipin synthase (CRLS1, Q9UJA2); Glycerol-3-phosphate acyltransferase

Genes in the diagram
GPAM

Metabolites
CDP-DG(20:0/22:0); CDP-DG(i-15:0/i-17:0); Coenzyme A; Cytidine monophosphate; Cytidine triphosphate; Dihydroxyacetone phosphate; Glycerol 3-phosphate; Hydrogen Ion; Isoheptadecanoyl-CoA; Isopentadecanoyl-CoA; LysoPA(i-15:0/0:0); NAD; NADH; PA(i-15:0/i-17:0); PG(16:0/16:0); Phosphate; Pyrophosphate; Water

Reactions among these elements
1. Dihydroxyacetone phosphate + NADH => Glycerol 3-phosphate + NAD; catalyst: Glycerol-3-phosphate dehydrogenase [NAD(+)], cytoplasmic (GPD1)
2. Isopentadecanoyl-CoA + Glycerol 3-phosphate => Coenzyme A + LysoPA(i-15:0/0:0); catalyst: Glycerol-3-phosphate acyltransferase

References
PMID 16678169, PMID 21173190, PMID 22409430, PMID 16460752